One subsystem of 1496.5997.PATRIC.KEGGprot.bhi (csbl/cdifficile_diet_interactions), a genome-scale metabolic model of an organism or community that the file does not name: 10 reactions and 14 genes.
The model file names no subsystems; reactions are grouped by the subsystem or pathway that their identifiers have in BiGG, VMH, KEGG or MetaCyc, so a group may be only a fragment of its pathway.
Gene identifiers with a prefix, such as arn:CGK93_10245, appear to be sequence matches in KEGG and can belong to other species.

1. GTP 7,8-8,9-dihydrolase (diphosphate-forming), EC 3.5.4.25
   3 H2O + GTP => PPi + Formate + 2,5-Diamino-6-(5'-phosphoribosylamino)-4-pyrimidineone + 3 H+  (cytosol)
   Genes: arn:CGK93_10245 or cdf:CD630_16980

2. 2,5-Diamino-6-hydroxy-4-(5-phosphoribosylamino)-pyrimidine 2-aminohydrolase, EC 3.5.4.26
   H2O + H+ + 2,5-Diamino-6-(5'-phosphoribosylamino)-4-pyrimidineone => 5-Amino-6--5-phosphoribosylaminouracil + NH3  (cytosol)
   Genes: cdf:CD630_17000

3. 5-Amino-6-(5-Phosphoribitylamino)Uracil:Nadp+ 1'-Oxidoreductase, EC 1.1.1.193
   NADP + 5-Amino-6--5-phosphoribitylaminouracil <=> NADPH + H+ + 5-Amino-6--5-phosphoribosylaminouracil  (cytosol)
   Genes: cdf:CD630_17000

4. 5-amino-6-(5-phosphoribitylamino)uracil phosphatase, EC 3.1.3.-, 3.1.3.104
   5-Amino-6--5-phosphoribitylaminouracil + H2O => 4--1-D-Ribitylamino-5-aminouracil + Phosphate  (cytosol)
   Genes: sje:AAV35_001515 or ebm:SG0102_09960 or erm:EYR00_04730 or bso:BSNT_06749 or fpd:CTM68_09610 or vhl:BME96_15615

5. 5-amino-6-(D-ribitylamino)uracil butanedionetransferase, EC 2.5.1.78
   4--1-D-Ribitylamino-5-aminouracil + 3-4-dihydroxy-2-butanone4-phosphate => 2 H2O + Phosphate + H+ + 6-7-Dimethyl-8--1-D-ribityllumazine  (cytosol)
   Genes: cdf:CD630_16970

6. 6,7-Dimethyl-8-(1-D-ribityl)lumazine:6,7-dimethyl-8-(1-D-ribityl), EC 2.5.1.9
   2 6-7-Dimethyl-8--1-D-ribityllumazine + H+ => Riboflavin + 4--1-D-Ribitylamino-5-aminouracil  (cytosol)
   Genes: cdf:CD630_16990

7. ATP:riboflavin 5'-phosphotransferase, EC 2.7.1.26
   ATP + Riboflavin <=> ADP + FMN  (cytosol)
   Genes: fsa:C5Q98_01020 or cdf:CD630_13150 or sbr:SY1_23010

8. Fmn Hydrolase, EC 3.1.3.-, 3.1.3.102, 3.1.3.2
   FMN + H2O => Riboflavin + Phosphate + H+  (cytosol)
   Genes: ebm:SG0102_09960 or erm:EYR00_04730

9. ATP:FMN adenylyltransferase, EC 2.7.7.2
   ATP + FMN => PPi + FAD  (cytosol)
   Genes: fsa:C5Q98_01020 or cdf:CD630_13150 or sbr:SY1_23010

10. 3,4-Dihydroxy-2-butanone 4-phosphate synthase, EC 4.1.99.12
   D-Ribulose5-phosphate => 3-4-dihydroxy-2-butanone4-phosphate + Formate + H+  (cytosol)
   Genes: cdf:CD630_16980

Subsystem: Riboflavin metabolism